Fatty Acid Metabolism in an organism or community that the file does not name
Subsystem of CHCC5614 (Chrats-Melkonian/mi_cheese), a genome-scale metabolic model of an organism or community that the file does not name. It holds 4 reactions.
The model file names no subsystems; reactions are grouped by the subsystem or pathway that their identifiers have in BiGG, VMH, KEGG or MetaCyc, so a group may be only a fragment of its pathway.

1. FAO10
   ATP + 9 CoA + 7 FAD + 8 H2O + 8 NAD+ + Octadecenoate (n-C18:1) => 9 Acetyl-CoA + AMP + 7 FADH2 + 8 H+ + 8 NADH + Diphosphate  (cytosol)

2. FAO11
   ATP + 8 CoA + 6 FAD + 7 H2O + Hexadecenoate (n-C16:1) + 7 NAD+ => 8 Acetyl-CoA + AMP + 6 FADH2 + 7 H+ + 7 NADH + Diphosphate  (cytosol)

3. Fatty acid oxidation (octadecanoate)
   ATP + 9 CoA + 8 FAD + 8 H2O + 8 NAD+ + Octadecanoate (n-C18:0) => 9 Acetyl-CoA + AMP + 8 FADH2 + 8 H+ + 8 NADH + Diphosphate  (cytosol)

4. FAS200
   3 H+ + Malonyl-CoA + 2 NADPH + Octadecanoate (n-C18:0) => CO2 + CoA + H2O + 2 NADP+ + Arachidic acid  (cytosol)